Inositol phosphate metabolism in Escherichia coli P0298942 3
Subsystem of AGORA2 Escherichia coli P0298942 3, a genome-scale metabolic model of Escherichia coli P0298942 3, version 2.01. It holds 3 reactions and 1 gene.

1. Myo-Inositol 1-Phosphatase, EC 3.1.3.25
   H2O + 1D-myo-inositol 1-phosphate(2-) -> myo-inositol + phosphate  (cytosol)
   Genes: ECP02989423_RS13925

2. Myo-Inositol 3-Phosphatase, EC 3.1.3.25
   H2O + 1D-myo-inositol 3-phosphate(2-) -> myo-inositol + phosphate  (cytosol)
   Genes: ECP02989423_RS13925

3. Myo-Inositol 4-Phosphatase, EC 3.1.3.25
   H2O + 1D-myo-inositol 4-phosphate(2-) -> myo-inositol + phosphate  (cytosol)
   Genes: ECP02989423_RS13925